AGORA2 Lactobacillus jensenii 115 3 CHN: Fatty acid synthesis
Organism: Lactobacillus jensenii 115 3 CHN
90 reactions and 1 gene.
Reactions are grouped by the subsystem they have in other AGORA2 strains.

1. 3-hydroxyacyl-CoA dehydrogenase (acetoacetyl-CoA), EC 1.1.1.35
   Acetoacetyl-CoA + H+ + NADH ⇌ (S)-3-hydroxybutanoyl-CoA(4-) + NAD+  (cytoplasm)
   Genes: (unknown gene and HMPREF0974_RS06725) or HMPREF0974_RS06725

2. 3-hydroxyacyl-CoA dehydrogenase (3-oxohexanoyl-CoA), EC 1.1.1.35
   3-Oxohexanoyl-CoA + H+ + NADH ⇌ (S)-3-Hydroxyhexanoyl-CoA + NAD+  (cytoplasm)
   Genes: (HMPREF0974_RS06725 and unknown gene) or HMPREF0974_RS06725

3. 3-hydroxyacyl-CoA dehydrogenase (3-oxooctanoyl-CoA), EC 1.1.1.35
   3-Oxooctanoyl-CoA + H+ + NADH ⇌ (S)-3-Hydroxyoctanoyl-CoA + NAD+  (cytoplasm)
   Genes: (HMPREF0974_RS06725 and unknown gene) or HMPREF0974_RS06725

4. 3-hydroxyacyl-CoA dehydrogenase (3-oxodecanoyl-CoA), EC 1.1.1.35
   3-Oxodecanoyl-CoA + H+ + NADH ⇌ (S)-3-Hydroxydecanoyl-CoA + NAD+  (cytoplasm)
   Genes: (unknown gene and HMPREF0974_RS06725) or HMPREF0974_RS06725

5. 3-hydroxyacyl-CoA dehydrogenase (3-oxododecanoyl-CoA), EC 1.1.1.35
   3-Oxododecanoyl-CoA + H+ + NADH ⇌ (S)-3-Hydroxydodecanoyl-CoA + NAD+  (cytoplasm)
   Genes: (unknown gene and HMPREF0974_RS06725) or HMPREF0974_RS06725

6. 3-hydroxyacyl-CoA dehydrogenase (3-oxotetradecanoyl-CoA), EC 1.1.1.35
   3-Oxotetradecanoyl-CoA + H+ + NADH ⇌ (S)-3-Hydroxytetradecanoyl-CoA + NAD+  (cytoplasm)
   Genes: (unknown gene and HMPREF0974_RS06725) or HMPREF0974_RS06725

7. 3-hydroxyacyl-CoA dehydrogenase (3-oxohexadecanoyl-CoA), EC 1.1.1.35
   3-oxopalmitoyl-CoA(4-) + H+ + NADH ⇌ (S)-3-Hydroxyhexadecanoyl-CoA + NAD+  (cytoplasm)
   Genes: (unknown gene and HMPREF0974_RS06725) or HMPREF0974_RS06725

8. 3-hydroxyacyl-CoA dehydrogenase (2-Methylacetoacetyl-CoA), EC 1.1.1.35
   (2S,3S)-3-hydroxy-2-methylbutanoyl-CoA(4-) + NAD+ ⇌ 2-methylacetoacetyl-CoA(4-) + H+ + NADH  (cytoplasm)
   Genes: (unknown gene and HMPREF0974_RS06725) or HMPREF0974_RS06725

9. 3-hydroxyadipyl-CoA dehydrogenase (NADH), EC 1.1.1.35
   (3S)-3-Hydroxyadipyl-CoA + NAD+ → H+ + NADH + 3-Oxoadipyl-CoA  (cytoplasm)
   Genes: (HMPREF0974_RS06725 and unknown gene) or HMPREF0974_RS06725

10. 3-hydroxyacyl-[acyl-carrier-protein] dehydratase (n-C10:0), EC 4.2.1.59
   (R)-3-Hydroxydecanoyl-[acyl-carrier protein] → H2O + trans-Dec-2-enoyl-[acyl-carrier protein]  (cytoplasm)

11. enoyl-[acyl-carrier-protein] reductase (NADH) (n-C10:0), EC 1.3.1.9
   H+ + NADH + trans-Dec-2-enoyl-[acyl-carrier protein] → Decanoyl-ACP (n-C10:0ACP) + NAD+  (cytoplasm)

12. 3-oxoacyl-[acyl-carrier-protein] synthase (n-C12:0), EC 2.3.1.41
   Decanoyl-ACP (n-C10:0ACP) + H+ + Malonyl-[acyl-carrier protein] → 3-Oxododecanoyl-[acyl-carrier protein] + acyl carrier protein + CO2  (cytoplasm)

13. 3-oxoacyl-[acyl-carrier-protein] reductase (n-C12:0), EC 1.1.1.100
   3-Oxododecanoyl-[acyl-carrier protein] + H+ + NADPH ⇌ (R)-3-Hydroxydodecanoyl-[acyl-carrier protein] + NADP+  (cytoplasm)

14. 3-hydroxyacyl-[acyl-carrier-protein] dehydratase (n-C12:0), EC 4.2.1.59
   (R)-3-Hydroxydodecanoyl-[acyl-carrier protein] → H2O + trans-Dodec-2-enoyl-[acyl-carrier protein]  (cytoplasm)

15. enoyl-[acyl-carrier-protein] reductase (NADH) (n-C12:0), EC 1.3.1.9
   H+ + NADH + trans-Dodec-2-enoyl-[acyl-carrier protein] → Dodecanoyl-ACP (n-C12:0ACP) + NAD+  (cytoplasm)

16. 3-oxoacyl-[acyl-carrier-protein] synthase (n-C14:0), EC 2.3.1.41
   Dodecanoyl-ACP (n-C12:0ACP) + H+ + Malonyl-[acyl-carrier protein] → 3-Oxotetradecanoyl-[acyl-carrier protein] + acyl carrier protein + CO2  (cytoplasm)

17. 3-oxoacyl-[acyl-carrier-protein] reductase (n-C14:0), EC 1.1.1.100
   3-Oxotetradecanoyl-[acyl-carrier protein] + H+ + NADPH ⇌ (R)-3-Hydroxytetradecanoyl-[acyl-carrier protein] + NADP+  (cytoplasm)

18. 3-hydroxyacyl-[acyl-carrier-protein] dehydratase (n-C14:0), EC 4.2.1.59
   (R)-3-Hydroxytetradecanoyl-[acyl-carrier protein] → H2O + trans-Tetradec-2-enoyl-[acyl-carrier protein]  (cytoplasm)

19. enoyl-[acyl-carrier-protein] reductase (NADH) (n-C14:0), EC 1.3.1.9
   H+ + NADH + trans-Tetradec-2-enoyl-[acyl-carrier protein] → Myristoyl-ACP (n-C14:0ACP) + NAD+  (cytoplasm)

20. 3-oxoacyl-[acyl-carrier-protein] synthase (n-C16:0), EC 2.3.1.41
   H+ + Malonyl-[acyl-carrier protein] + Myristoyl-ACP (n-C14:0ACP) → 3-Oxohexadecanoyl-[acyl-carrier protein] + acyl carrier protein + CO2  (cytoplasm)

21. 3-oxoacyl-[acyl-carrier-protein] reductase (n-C16:0), EC 1.1.1.100
   3-Oxohexadecanoyl-[acyl-carrier protein] + H+ + NADPH ⇌ R-3-hydroxypalmitoyl-[acyl-carrier protein] + NADP+  (cytoplasm)

22. 3-hydroxyacyl-[acyl-carrier-protein] dehydratase (n-C16:0), EC 4.2.1.59
   R-3-hydroxypalmitoyl-[acyl-carrier protein] → H2O + trans-Hexadec-2-enoyl-[acyl-carrier protein]  (cytoplasm)

23. enoyl-[acyl-carrier-protein] reductase (NADH) (n-C16:0), EC 1.3.1.9
   H+ + NADH + trans-Hexadec-2-enoyl-[acyl-carrier protein] → NAD+ + Palmitoyl-ACP (n-C16:0ACP)  (cytoplasm)

24. 3-oxoacyl-[acyl-carrier-protein] synthase (n-C18:0), EC 2.3.1.41
   H+ + Malonyl-[acyl-carrier protein] + Palmitoyl-ACP (n-C16:0ACP) → 3-Oxooctadecanoyl-[acyl-carrier protein] + acyl carrier protein + CO2  (cytoplasm)

25. 3-oxoacyl-[acyl-carrier-protein] reductase (n-C18:0), EC 1.1.1.100
   3-Oxooctadecanoyl-[acyl-carrier protein] + H+ + NADPH ⇌ (R)-3-Hydroxyoctadecanoyl-[acyl-carrier protein] + NADP+  (cytoplasm)

26. 3-hydroxyacyl-[acyl-carrier-protein] dehydratase (n-C18:0), EC 4.2.1.59
   (R)-3-Hydroxyoctadecanoyl-[acyl-carrier protein] → H2O + trans-octadec-2-enoyl-[acyl-carrier protein]  (cytoplasm)

27. enoyl-[acyl-carrier-protein] reductase (NADH) (n-C18:0), EC 1.3.1.9
   H+ + NADH + trans-octadec-2-enoyl-[acyl-carrier protein] → NAD+ + Octadecanoyl-ACP (n-C18:0ACP)  (cytoplasm)

28. Fatty acid biosynthesis (n-C18:0), reversed
   7 acyl carrier protein + 7 CO2 + 8 H2O + 16 NADP+ + Octadecanoyl-ACP (n-C18:0ACP) → Acetoacetyl-ACP + 23 H+ + 7 Malonyl-[acyl-carrier protein] + 16 NADPH  (cytoplasm)

29. 3-oxoacyl-[acyl-carrier-protein] reductase (n-C4:0), EC 1.1.1.100
   Acetoacetyl-ACP + H+ + NADPH ⇌ (3R)-3-Hydroxyacyl-[acyl-carrier protein] + NADP+  (cytoplasm)

30. 3-hydroxyacyl-[acyl-carrier-protein] dehydratase (n-C4:0), EC 4.2.1.59
   (3R)-3-Hydroxyacyl-[acyl-carrier protein] → But-2-enoyl-[acyl-carrier protein] + H2O  (cytoplasm)

31. enoyl-[acyl-carrier-protein] reductase (NADH) (n-C4:0), EC 1.3.1.9
   But-2-enoyl-[acyl-carrier protein] + H+ + NADH → Butyryl-ACP (n-C4:0ACP) + NAD+  (cytoplasm)

32. 3-oxoacyl-[acyl-carrier-protein] synthase (n-C6:0), EC 2.3.1.41
   Butyryl-ACP (n-C4:0ACP) + H+ + Malonyl-[acyl-carrier protein] → 3-Oxohexanoyl-[acyl-carrier protein] + acyl carrier protein + CO2  (cytoplasm)

33. 3-oxoacyl-[acyl-carrier-protein] reductase (n-C6:0), EC 1.1.1.100
   3-Oxohexanoyl-[acyl-carrier protein] + H+ + NADPH ⇌ (R)-3-Hydroxyhexanoyl-[acyl-carrier protein] + NADP+  (cytoplasm)

34. 3-hydroxyacyl-[acyl-carrier-protein] dehydratase (n-C6:0), EC 4.2.1.59
   (R)-3-Hydroxyhexanoyl-[acyl-carrier protein] → H2O + trans-Hex-2-enoyl-[acyl-carrier protein]  (cytoplasm)

35. enoyl-[acyl-carrier-protein] reductase (NADH) (n-C6:0), EC 1.3.1.9
   H+ + NADH + trans-Hex-2-enoyl-[acyl-carrier protein] → Hexanoyl-ACP (n-C6:0ACP) + NAD+  (cytoplasm)

36. 3-oxoacyl-[acyl-carrier-protein] synthase (n-C8:0), EC 2.3.1.41
   H+ + Hexanoyl-ACP (n-C6:0ACP) + Malonyl-[acyl-carrier protein] → 3-Oxooctanoyl-[acyl-carrier protein] + acyl carrier protein + CO2  (cytoplasm)

37. 3-oxoacyl-[acyl-carrier-protein] reductase (n-C8:0), EC 1.1.1.100
   3-Oxooctanoyl-[acyl-carrier protein] + H+ + NADPH ⇌ (R)-3-Hydroxyoctanoyl-[acyl-carrier protein] + NADP+  (cytoplasm)

38. 3-hydroxyacyl-[acyl-carrier-protein] dehydratase (n-C8:0), EC 4.2.1.59
   (R)-3-Hydroxyoctanoyl-[acyl-carrier protein] → H2O + trans-Oct-2-enoyl-[acyl-carrier protein]  (cytoplasm)

39. enoyl-[acyl-carrier-protein] reductase (NADH) (n-C8:0), EC 1.3.1.9
   H+ + NADH + trans-Oct-2-enoyl-[acyl-carrier protein] → NAD+ + Octanoyl-ACP (n-C8:0ACP)  (cytoplasm)

40. 3-oxoacyl-[acyl-carrier-protein] synthase (n-C10:0), EC 2.3.1.41
   H+ + Malonyl-[acyl-carrier protein] + Octanoyl-ACP (n-C8:0ACP) → 3-Oxodecanoyl-[acyl-carrier protein] + acyl carrier protein + CO2  (cytoplasm)

41. 3-oxoacyl-[acyl-carrier-protein] reductase (n-C10:0), EC 1.1.1.100
   3-Oxodecanoyl-[acyl-carrier protein] + H+ + NADPH ⇌ (R)-3-Hydroxydecanoyl-[acyl-carrier protein] + NADP+  (cytoplasm)

42. 10-methyl-dodecanoyl-ACPmalonyl-[acyl-carrier-protein] C-acyltransferase (decarboxylating), EC 2.3.1.41
   10-methyl-dodecanoyl-ACP + H+ + Malonyl-[acyl-carrier protein] → 12-methyl-3-oxo-tetra-decanoyl-ACP + acyl carrier protein + CO2  (cytoplasm)

43. 12-methyl-3-oxo-tetra-decanoyl-ACPNADP+ oxidoreductase, EC 1.1.1.100
   12-methyl-3-oxo-tetra-decanoyl-ACP + H+ + NADPH ⇌ 12-methyl-3-hydroxy-tetra-decanoyl-ACP + NADP+  (cytoplasm)

44. 12-methyl-3-hydroxy-tetra-decanoyl-ACP hydro-lyase, EC 4.2.1.59
   12-methyl-3-hydroxy-tetra-decanoyl-ACP → 12-methyl-trans-tetra-dec-2-enoyl-ACP + H2O  (cytoplasm)

45. 12-methyl-trans-tetra-dec-2-enoyl-ACPNAD+ oxidoreductase (A-specific), EC 1.3.1.9
   12-methyl-trans-tetra-dec-2-enoyl-ACP + H+ + NADH → 12-methyl-tetra-decanoyl-ACP + NAD+  (cytoplasm)

46. 12-methyl-tetra-decanoyl-ACPmalonyl-[acyl-carrier-protein] C-acyltransferase (decarboxylating), EC 2.3.1.41
   12-methyl-tetra-decanoyl-ACP + H+ + Malonyl-[acyl-carrier protein] → 14-methyl-3-oxo-hexa-decanoyl-ACP + acyl carrier protein + CO2  (cytoplasm)

47. 14-methyl-3-oxo-hexa-decanoyl-ACPNADP+ oxidoreductase, EC 1.1.1.100
   14-methyl-3-oxo-hexa-decanoyl-ACP + H+ + NADPH ⇌ 14-methyl-3-hydroxy-hexa-decanoyl-ACP + NADP+  (cytoplasm)

48. 14-methyl-3-hydroxy-hexa-decanoyl-ACP hydro-lyase, EC 4.2.1.59
   14-methyl-3-hydroxy-hexa-decanoyl-ACP → 14-methyl-trans-hexa-dec-2-enoyl-ACP + H2O  (cytoplasm)

49. 14mtpalm2eACP[c][e]:nad[c]P+ oxidoreductase (A-specific), EC 1.3.1.10
   14-methyl-trans-hexa-dec-2-enoyl-ACP + H+ + NADPH → 14-methyl-hexa-decanoyl-ACP + NADP+  (cytoplasm)

50. 11-methyl-dodecanoyl-ACPmalonyl-[acyl-carrier-protein] C-acyltransferase (decarboxylating), EC 2.3.1.41
   11-methyl-dodecanoyl-ACP + H+ + Malonyl-[acyl-carrier protein] → 13-methyl-3-oxo-tetra-decanoyl-ACP + acyl carrier protein + CO2  (cytoplasm)

51. 13-methyl-3-oxo-tetra-decanoyl-ACPNADP+ oxidoreductase, EC 1.1.1.100
   13-methyl-3-oxo-tetra-decanoyl-ACP + H+ + NADPH ⇌ 13-methyl-3-hydroxy-tetra-decanoyl-ACP + NADP+  (cytoplasm)

52. 13-methyl-3-hydroxy-tetra-decanoyl-ACP hydro-lyase, EC 4.2.1.59
   13-methyl-3-hydroxy-tetra-decanoyl-ACP → 13-methyl-trans-tetra-dec-2-enoyl-ACP + H2O  (cytoplasm)

53. 13-methyl-trans-tetra-dec-2-enoyl-ACPNAD+ oxidoreductase (A-specific), EC 1.3.1.9
   13-methyl-trans-tetra-dec-2-enoyl-ACP + H+ + NADH → 13-methyl-tetra-decanoyl-ACP + NAD+  (cytoplasm)

54. 13-methyl-tetra-decanoyl-ACPmalonyl-[acyl-carrier-protein] C-acyltransferase (decarboxylating), EC 2.3.1.41
   13-methyl-tetra-decanoyl-ACP + H+ + Malonyl-[acyl-carrier protein] → 15-methyl-3-oxo-hexa-decanoyl-ACP + acyl carrier protein + CO2  (cytoplasm)

55. 15-methyl-3-oxo-hexa-decanoyl-ACPNADP+ oxidoreductase, EC 1.1.1.100
   15-methyl-3-oxo-hexa-decanoyl-ACP + H+ + NADPH ⇌ 15-methyl-3-hydroxy-hexa-decanoyl-ACP + NADP+  (cytoplasm)

56. 15-methyl-3-hydroxy-hexa-decanoyl-ACP hydro-lyase, EC 4.2.1.59
   15-methyl-3-hydroxy-hexa-decanoyl-ACP → 15-methyl-trans-hexa-dec-2-enoyl-ACP + H2O  (cytoplasm)

57. 15mtpalm2eACP[c][e]:nad[c]P+ oxidoreductase (A-specific), EC 1.3.1.10
   15-methyl-trans-hexa-dec-2-enoyl-ACP + H+ + NADPH → 15-methyl-hexa-decanoyl-ACP + NADP+  (cytoplasm)

58. 3-methylbutanoyl-ACPmalonyl-[acyl-carrier-protein] C-acyltransferase (decarboxylating), EC 2.3.1.41
   3-methylbutanoyl-ACP,isovaleryl-ACP + H+ + Malonyl-[acyl-carrier protein] → 5-methyl-3-oxo-hexanoyl-ACP + acyl carrier protein + CO2  (cytoplasm)

59. 5-methyl-3-oxo-hexanoyl-ACPNADP+ oxidoreductase, EC 1.1.1.100
   5-methyl-3-oxo-hexanoyl-ACP + H+ + NADPH ⇌ 5-methyl-3-hydroxy-hexanoyl-ACP + NADP+  (cytoplasm)

60. 5-methyl-3-hydroxy-hexanoyl-ACP hydro-lyase, EC 4.2.1.59
   5-methyl-3-hydroxy-hexanoyl-ACP → 5-methyl-trans-hex-2-enoyl-ACP + H2O  (cytoplasm)

61. 5mthex2eACP[c][e]:nad[c]P+ oxidoreductase (A-specific), EC 1.3.1.10
   5-methyl-trans-hex-2-enoyl-ACP + H+ + NADPH → 5-methyl-hexanoyl-ACP + NADP+  (cytoplasm)

62. 5-methyl-hexanoyl-ACPmalonyl-[acyl-carrier-protein] C-acyltransferase (decarboxylating), EC 2.3.1.41
   5-methyl-hexanoyl-ACP + H+ + Malonyl-[acyl-carrier protein] → 7-methyl-3-oxo-octanoyl-ACP + acyl carrier protein + CO2  (cytoplasm)

63. 7-methyl-3-oxo-octanoyl-ACPNADP+ oxidoreductase, EC 1.1.1.100
   7-methyl-3-oxo-octanoyl-ACP + H+ + NADPH ⇌ 7-methyl-3-hydroxy-octanoyl-ACP + NADP+  (cytoplasm)

64. 7-methyl-3-hydroxy-octanoyl-ACP hydro-lyase, EC 4.2.1.59
   7-methyl-3-hydroxy-octanoyl-ACP → 7-methyl-trans-oct-2-enoyl-ACP + H2O  (cytoplasm)

65. 7mtoct2eACP[c][e]:nad[c]P+ oxidoreductase (A-specific), EC 1.3.1.10
   7-methyl-trans-oct-2-enoyl-ACP + H+ + NADPH → 7-methyl-octanoyl-ACP + NADP+  (cytoplasm)

66. 7-methyl-octanoyl-ACPmalonyl-[acyl-carrier-protein] C-acyltransferase (decarboxylating), EC 2.3.1.41
   7-methyl-octanoyl-ACP + H+ + Malonyl-[acyl-carrier protein] → 9-methyl-3-oxo-decanoyl-ACP + acyl carrier protein + CO2  (cytoplasm)

67. 9-methyl-3-oxo-decanoyl-ACPNADP+ oxidoreductase, EC 1.1.1.100
   9-methyl-3-oxo-decanoyl-ACP + H+ + NADPH ⇌ 9-methyl-3-hydroxy-decanoyl-ACP + NADP+  (cytoplasm)

68. 9-methyl-3-hydroxy-decanoyl-ACP hydro-lyase, EC 4.2.1.59
   9-methyl-3-hydroxy-decanoyl-ACP → 9-methyl-trans-dec-2-enoyl-ACP + H2O  (cytoplasm)

69. 9-methyl-trans-dec-2-enoyl-ACPNAD+ oxidoreductase (A-specific), EC 1.3.1.9
   9-methyl-trans-dec-2-enoyl-ACP + H+ + NADH → 9-methyl-decanoyl-ACP + NAD+  (cytoplasm)

70. 9-methyl-decanoyl-ACPmalonyl-[acyl-carrier-protein] C-acyltransferase (decarboxylating), EC 2.3.1.41
   9-methyl-decanoyl-ACP + H+ + Malonyl-[acyl-carrier protein] → 11-methyl-3-oxo-dodecanoyl-ACP + acyl carrier protein + CO2  (cytoplasm)

71. 11-methyl-3-oxo-dodecanoyl-ACPNADP+ oxidoreductase, EC 1.1.1.100
   11-methyl-3-oxo-dodecanoyl-ACP + H+ + NADPH ⇌ 11-methyl-3-hydroxy-dodecanoyl-ACP + NADP+  (cytoplasm)

72. 11-methyl-3-hydroxy-dodecanoyl-ACP hydro-lyase, EC 4.2.1.59
   11-methyl-3-hydroxy-dodecanoyl-ACP → 11-methyl-trans-dodec-2-enoyl-ACP + H2O  (cytoplasm)

73. 11-methyl-trans-dodec-2-enoyl-ACPNAD+ oxidoreductase (A-specific), EC 1.3.1.9
   11-methyl-trans-dodec-2-enoyl-ACP + H+ + NADH → 11-methyl-dodecanoyl-ACP + NAD+  (cytoplasm)

74. 4-methyl-3-oxo-hexanoyl-ACPmalonyl-[acyl-carrier-protein] C-acyltransferase (decarboxylating), EC 2.3.1.41
   2-methylbutanoyl-ACP,2-methylbutyryl-ACP + H+ + Malonyl-[acyl-carrier protein] → 4-methyl-3-oxo-hexanoyl-ACP + acyl carrier protein + CO2  (cytoplasm)

75. 4-methyl-3-oxo-hexanoyl-ACPNADP+ oxidoreductase, EC 1.1.1.100
   4-methyl-3-oxo-hexanoyl-ACP + H+ + NADPH ⇌ 4-methyl-3-hydroxy-hexanoyl-ACP + NADP+  (cytoplasm)

76. 4-methyl-3-hydroxy-hexanoyl-ACP hydro-lyase, EC 4.2.1.59
   4-methyl-3-hydroxy-hexanoyl-ACP → 4-methyl-trans-hex-2-enoyl-ACP + H2O  (cytoplasm)

77. 4mthex2eACP[c][e]:nad[c]P+ oxidoreductase (A-specific), EC 1.3.1.10
   4-methyl-trans-hex-2-enoyl-ACP + H+ + NADPH → 4-methyl-hexanoyl-ACP + NADP+  (cytoplasm)

78. 4-methyl-hexanoyl-ACPmalonyl-[acyl-carrier-protein] C-acyltransferase (decarboxylating), EC 2.3.1.41
   4-methyl-hexanoyl-ACP + H+ + Malonyl-[acyl-carrier protein] → 6-methyl-3-oxo-octanoyl-ACP + acyl carrier protein + CO2  (cytoplasm)

79. 6-methyl-3-oxo-octanoyl-ACPNADP+ oxidoreductase, EC 1.1.1.100
   6-methyl-3-oxo-octanoyl-ACP + H+ + NADPH ⇌ 6-methyl-3-hydroxy-octanoyl-ACP + NADP+  (cytoplasm)

80. 6-methyl-3-hydroxy-octanoyl-ACP hydro-lyase, EC 4.2.1.59
   6-methyl-3-hydroxy-octanoyl-ACP → 6-methyl-trans-oct-2-enoyl-ACP + H2O  (cytoplasm)

81. 6-methyl-trans-oct-2-enoyl-ACPNAD+ oxidoreductase (A-specific), EC 1.3.1.9
   6-methyl-trans-oct-2-enoyl-ACP + H+ + NADH → 6-methyl-octanoyl-ACP + NAD+  (cytoplasm)

82. 6-methyl-octanoyl-ACPmalonyl-[acyl-carrier-protein] C-acyltransferase (decarboxylating), EC 2.3.1.41
   6-methyl-octanoyl-ACP + H+ + Malonyl-[acyl-carrier protein] → 8-methyl-3-oxo-decanoyl-ACP + acyl carrier protein + CO2  (cytoplasm)

83. 8-methyl-3-oxo-decanoyl-ACPNADP+ oxidoreductase, EC 1.1.1.100
   8-methyl-3-oxo-decanoyl-ACP + H+ + NADPH ⇌ 8-methyl-3-hydroxy-decanoyl-ACP + NADP+  (cytoplasm)

84. 8-methyl-3-hydroxy-decanoyl-ACP hydro-lyase, EC 4.2.1.59
   8-methyl-3-hydroxy-decanoyl-ACP → 8-methyl-trans-dec-2-enoyl-ACP + H2O  (cytoplasm)

85. 8-methyl-trans-dec-2-enoyl-ACPNAD+ oxidoreductase (A-specific), EC 1.3.1.9
   8-methyl-trans-dec-2-enoyl-ACP + H+ + NADH → 8-methyl-decanoyl-ACP + NAD+  (cytoplasm)

86. 8-methyl-decanoyl-ACPmalonyl-[acyl-carrier-protein] C-acyltransferase (decarboxylating), EC 2.3.1.41
   8-methyl-decanoyl-ACP + H+ + Malonyl-[acyl-carrier protein] → 10-methyl-3-oxo-dodecanoyl-ACP + acyl carrier protein + CO2  (cytoplasm)

87. 10-methyl-3-oxo-dodecanoyl-ACPNADP+ oxidoreductase, EC 1.1.1.100
   10-methyl-3-oxo-dodecanoyl-ACP + H+ + NADPH ⇌ 10-methyl-3-hydroxy-dodecanoyl-ACP + NADP+  (cytoplasm)

88. 10-methyl-3-hydroxy-dodecanoyl-ACP hydro-lyase, EC 4.2.1.59
   10-methyl-3-hydroxy-dodecanoyl-ACP → 10-methyl-trans-dodec-2-enoyl-ACP + H2O  (cytoplasm)

89. 10mtddec2eACP[c][e]:nad[c]P+ oxidoreductase (A-specific), EC 1.3.1.10
   10-methyl-trans-dodec-2-enoyl-ACP + H+ + NADPH → 10-methyl-dodecanoyl-ACP + NADP+  (cytoplasm)

90. beta-ketoacyl-ACP synthase, EC 2.3.1.41
   Acetyl-ACP + H+ + Malonyl-[acyl-carrier protein] → acyl carrier protein + Acetoacetyl-ACP + CO2  (cytoplasm)